Pentose phosphate pathway in Staphylococcus aureus M0045
Subsystem of AGORA2 Staphylococcus aureus M0045, a genome-scale metabolic model of Staphylococcus aureus M0045, version 2.01. It holds 20 reactions and 19 genes.

- ATP + 2-deoxy-D-ribose -> 2-deoxy-D-ribose 5-phosphate(2-) + ADP + H+ in the cytosol. Deoxyribokinase (EC 2.7.1.15), encoded by SWI_RS10715.
- 2-deoxy-D-ribose 5-phosphate(2-) <-> Acetaldehyde + Glyceraldehyde 3-phosphate in the cytosol. 2-Deoxy-D-ribose-5-phosphate acetaldehyde-lyase (EC 4.1.2.4), encoded by SWI_RS06650 or SWI_RS10075.
- Glyceraldehyde 3-phosphate + Sedoheptulose 7-phosphate <-> D-Erythrose 4-phosphate + D-Fructose 6-phosphate in the cytosol. Transaldolase (EC 2.2.1.2), encoded by 1157007.3.129_41.peg.
- Sedoheptulose 1,7-bisphosphate <-> Dihydroxyacetone phosphate + D-Erythrose 4-phosphate in the cytosol. Sedoheptulose 1,7-bisphosphate D-glyceraldehyde-3-phosphate-lyase (EC 4.1.2.13), encoded by SWI_RS06590 or SWI_RS08945.
- D-Erythrose 4-phosphate + D-xylulose 5-phosphate(2-) <-> D-Fructose 6-phosphate + Glyceraldehyde 3-phosphate in the cytosol. Transketolase (EC 2.2.1.1), encoded by 1157007.3.2407_42.peg.
- alpha-D-Ribose 5-phosphate + D-xylulose 5-phosphate(2-) <-> Glyceraldehyde 3-phosphate + Sedoheptulose 7-phosphate in the cytosol. Transketolase (EC 2.2.1.1), encoded by 1157007.3.2407_42.peg.
- ATP + Sedoheptulose 7-phosphate -> ADP + H+ + Sedoheptulose 1,7-bisphosphate in the cytosol. ATPSedoheptulose 7-phosphate 1-phosphotransferase (EC 2.7.1.11), encoded by SWI_RS04405.
- 2-Deoxy-D-ribose 1-phosphate <-> 2-deoxy-D-ribose 5-phosphate(2-) in the cytosol. 2-Deoxy-D-Ribose 1-Phosphate 1, 5-Phosphomutase Ec:5.4.2.7, encoded by SWI_RS10080.
- D-Glucose 6-phosphate + NADP+ -> 6-phospho-D-glucono-1,5-lactone + H+ + NADPH in the cytosol. glucose 6-phosphate dehydrogenase, encoded by SWI_RS17325.
- 6-phospho-D-glucono-1,5-lactone + H2O -> 6-Phospho-D-gluconate + H+ in the cytosol. 6-Phosphogluconolactonase (EC 3.1.1.31), encoded by 1157007.3.273_32.peg.
- 6-Phospho-D-gluconate + NADP+ -> CO2 + NADPH + D-ribulose 5-phosphate(2-) in the cytosol. Phosphogluconate Dehydrogenase (EC 1.1.1.351, 1.1.1.44), encoded by 1157007.3.2628_18.peg.
- D-ribulose 5-phosphate(2-) <-> D-xylulose 5-phosphate(2-) in the cytosol. Ribulose 5-Phosphate 3-Epimerase (EC 5.1.3.1), encoded by SWI_RS15495.
- alpha-D-Ribose 5-phosphate <-> D-ribulose 5-phosphate(2-) in the cytosol. Ribose-5-Phosphate Isomerase (EC 5.3.1.6), encoded by SWI_RS07625.
- ATP + D-gluconate -> 6-Phospho-D-gluconate + ADP + H+ in the cytosol. gluconokinase (EC 2.7.1.12), encoded by SWI_RS08445.
- alpha-D-Ribose 1-phosphate <-> alpha-D-Ribose 5-phosphate in the cytosol. Phosphopentomutase (EC 5.4.2.-, 5.4.2.2, 5.4.2.7), encoded by SWI_RS10080.
- ATP + alpha-D-Ribose 5-phosphate <-> AMP + H+ + 5-Phospho-alpha-D-ribose 1-diphosphate in the cytosol. Phosphoribosylpyrophosphate Synthetase (EC 2.7.6.1), encoded by SWI_RS11730.
- ATP + D-ribose -> ADP + H+ + alpha-D-Ribose 5-phosphate in the cytosol. Ribokinase (EC 2.7.1.15), encoded by SWI_RS10715.
- ATP + D-ribulose -> ADP + H+ + D-ribulose 5-phosphate(2-) in the cytosol. D-Ribulokinase (EC 2.7.1.47), encoded by SWI_RS12070.
- ATP + L-Ribulose -> ADP + H+ + L-Ribulose 5-phosphate in the cytosol. L-ribulokinase (L-ribulose) (EC 2.7.1.16), encoded by SWI_RS12070.
- NAD+ + xylitol <-> H+ + NADH + D-xylulose in the cytosol. Xylitol Dehydrogenase (D-Xyulose-Forming) (EC 1.1.1.9), encoded by SWI_RS10655 or SWI_RS10635.